Nucleotide salvage pathway in Mycobacterium abscessus 5S 1212
Subsystem of AGORA2 Mycobacterium abscessus 5S 1212, a genome-scale metabolic model of Mycobacterium abscessus 5S 1212, version 2.01. It holds 4 reactions and 4 genes.
Reactions are grouped by the subsystem they have in other AGORA2 strains.

reaction | equation | compartment | EC | gene rule | PMID
Adenine Phosphoribosyltransferase | Adenine + 5-Phospho-alpha-D-ribose 1-diphosphate -> AMP + Diphosphate | cytoplasm | 2.4.2.7, 2.4.2.8 | HJ86_RS03900 | -
Guanine Phosphoribosyltransferase | Guanine + 5-Phospho-alpha-D-ribose 1-diphosphate -> GMP + Diphosphate | cytoplasm | 2.4.2.22, 2.4.2.7, 2.4.2.8 | HJ86_RS00950 | -
Hypoxanthine Phosphoribosyltransferase (Hypoxanthine) | Hypoxanthine + 5-Phospho-alpha-D-ribose 1-diphosphate -> IMP + Diphosphate | cytoplasm | 2.4.2.8 | HJ86_RS00950 | -
uracil phosphoribosyltransferase | 5-Phospho-alpha-D-ribose 1-diphosphate + uracil -> Diphosphate + UMP | cytoplasm | 2.4.2.9 | (HJ86_RS12435 or HJ86_RS03665) and HJ86_RS03665 | -